AGORA2 Cutibacterium acnes HL067PA1: genome-scale metabolic model of Cutibacterium acnes HL067PA1 (version 2.01)
AGORA2 reconstructs the metabolism of human-associated microbes: drafts from KBase/ModelSEED refined with the DEMETER pipeline (Heinken et al. 2023, PMID 36658342).

The model has 2370 reactions, 2155 metabolites and 1131 genes. Metabolites by compartment: cytosol 1692, extracellular space 463.

Subsystems (reactions, genes):
- Exchange/demand reaction: 482, 111
- Transport, extracellular: 463, 115
- Drug metabolism: 171, 2
- Glycerophospholipid metabolism: 160, 66
- Fatty acid synthesis: 117, 10
- Nucleotide interconversion: 72, 47
- Cell wall biosynthesis: 52, 27
- Xenobiotics metabolism: 37, 27
- Glycolysis/gluconeogenesis: 34, 54
- Valine, leucine, and isoleucine metabolism: 32, 28
- Folate metabolism: 30, 31
- Vitamin B12 metabolism: 28, 29
- Arginine and proline metabolism: 27, 32
- Reactions with no subsystem: 23, 56
- Pentose phosphate pathway: 22, 29
- Citric acid cycle: 21, 23
- Pyruvate metabolism: 21, 26
- Ubiquinone and other terpenoid-quinone biosynthesis: 20, 9
- Fructose and mannose metabolism: 19, 50
- Histidine metabolism: 19, 23
- Pentose and glucuronate interconversions: 18, 26
- Peptide metabolism: 18, 5
- Flavonoid, isoflavonoid, and polyphenol metabolism: 18, 19
- Terpenoid backbone biosynthesis: 18, 16
- Starch and sucrose metabolism: 17, 23
- NAD metabolism: 17, 24
- Pyrimidine catabolism: 16, 17
- Methionine and cysteine metabolism: 16, 20
- Glycine, serine, alanine, and threonine metabolism: 16, 24
- Aminosugar metabolism: 15, 23
- Lysine metabolism: 14, 16
- Thiamine metabolism: 14, 23
- Purine catabolism: 13, 14
- Vitamin B2 metabolism: 13, 12
- Phenylalanine metabolism: 13, 19
- Alanine and aspartate metabolism: 12, 15
- Miscellaneous: 12, 20
- Propanoate metabolism: 11, 18
- Purine synthesis: 11, 10
- Sphingolipid metabolism: 11, 10
- CoA synthesis: 10, 11
- Tyrosine metabolism: 10, 20
- Vitamin B6 metabolism: 10, 12
- Tryptophan metabolism: 10, 13
- Pyrimidine synthesis: 10, 12
- Heme synthesis: 10, 11
- Inositol phosphate metabolism: 9, 14
- Urea cycle: 9, 10
- Glutamate metabolism: 9, 15
- Biotin metabolism: 8, 6
- Galactose metabolism: 8, 15
- N-glycan degradation: 7, 10
- Glyoxylate and dicarboxylate metabolism: 6, 5
- Beta-alanine metabolism: 6, 8
- Sulfur metabolism: 6, 9
- Glutathione metabolism: 5, 9
- Unassigned: 5, 26
- Fatty acid oxidation: 4, 5
- Nucleotide salvage pathway: 4, 7
- Others: 4, 14
- Phenylpropanoid biosynthesis: 4, 2
- Cholesterol metabolism: 4, 3
- Squalene and cholesterol synthesis: 4, 6
- Zeatin biosynthesis: 3, 3
- Nucleotide sugar metabolism: 3, 5
- Methane metabolism: 3, 2
- Lipopolysaccharide biosynthesis: 3, 4
- Isoquinoline alkaloid biosynthesis: 3, 4
- Aminobenzoate degradation: 2, 5
- Plant polysaccharide degradation: 2, 4
- Butanoate metabolism: 2, 1
- Atrazine degradation: 2, 2
- Oxidative phosphorylation: 2, 6
- Cyanoamino acid metabolism: 2, 5
- Benzoate degradation: 2, 2
- Nicotine degradation: 2, 2
- Bile acid metabolism: 2, 1
- tRNA Charging: 2, 3
- Tetrahydrobiopterin metabolism: 2, 2
- Xylene degradation: 2, 1
- Limonene and pinene degradation: 2, 2
- Vitamin A metabolism: 2, 7
- ROS detoxification: 2, 6
- Carbon fixation pathways in prokaryotes: 1, 1
- Polycyclic aromatic hydrocarbon degradation: 1, 1
- Ether lipid metabolism: 1, 1
- Stilbene, coumarine and lignin synthesis: 1, 2
- C5-branched dibasic acid metabolism: 1, 2
- Toluene degradation: 1, 1
- Steroid metabolism: 1, 2
- Alkaloid synthesis: 1, 1
- Heparan sulfate degradation: 1, 2
- Geraniol degradation: 1, 2
- Glycosphingolipid metabolism: 1, 5
- Ascorbate and aldarate metabolism: 1, 1
- Histone phosphorylation: 1, 2
- O-glycan degradation: 1, 1
- Nitrogen metabolism: 1, 1
- Oxalate metabolism: 1, 2
- Carbon fixation in photosynthetic organisms: 1, 1
- Taurine and hypotaurine metabolism: 1, 2
- CoA catabolism: 1, 1
- Bile acid synthesis: 1, 6